GCA_013009555.1 (dienerlab/2026_strain_course): L-homoserine biosynthesis
Organism: an organism or community that the file does not name
4 reactions and 3 genes.

1. ATP:L-aspartate 4-phosphotransferase (rxn00337_c0), EC 2.7.2.4
   ATP + L-Aspartate ⇌ ADP + 4-Phospho-L-aspartate  (cytosol)
   Genes: CP046176_1_2877 or CP046176_1_788
   KEGG R00480; MetaNetX MNXR96085

2. L-Aspartate-4-semialdehyde:NADP+ oxidoreductase (phosphorylating) (rxn01643_c0), EC 1.2.1.11
   Phosphate + NADP + L-Aspartate4-semialdehyde ⇌ H+ + NADPH + 4-Phospho-L-aspartate  (cytosol)
   Genes: CP046176_1_3454
   KEGG R02291; MetaNetX MNXR96039

3. L-Homoserine:NAD+ oxidoreductase (rxn01301_c0), EC 1.1.1.3
   H+ + NADH + L-Aspartate4-semialdehyde → NAD + L-Homoserine  (cytosol)
   Genes: CP046176_1_788
   KEGG R01773; MetaNetX MNXR100735

4. L-Homoserine:NADP+ oxidoreductase (rxn01302_c0), EC 1.1.1.3
   H+ + NADPH + L-Aspartate4-semialdehyde → NADP + L-Homoserine  (cytosol)
   Genes: CP046176_1_788
   KEGG R01775; MetaNetX MNXR100734

Genes: CP046176_1_2877, CP046176_1_788, CP046176_1_3454